EMBL GEMs Bradyrhizobium elkanii USDA 76: Membrane Metabolism
Organism: Bradyrhizobium elkanii USDA 76
10 reactions and 1 gene.
The model file names no subsystems; reactions are grouped by the subsystem or pathway that their identifiers have in BiGG, VMH, KEGG or MetaCyc, so a group may be only a fragment of its pathway.

1. FASm220
   3 H+ + (S)-Methylmalonyl-CoA + 2 Nicotinamide adenine dinucleotide phosphate - reduced + Arachidic acid → CO2 + Coenzyme A + H2O + 2 Nicotinamide adenine dinucleotide phosphate + Methyl behenic acid  (cytosol)
   Genes: JEY66_RS13005

2. FASm240
   3 H+ + (S)-Methylmalonyl-CoA + 2 Nicotinamide adenine dinucleotide phosphate - reduced + Methyl behenic acid → CO2 + Coenzyme A + H2O + 2 Nicotinamide adenine dinucleotide phosphate + Dimethyl lignoceric acid  (cytosol)
   Genes: JEY66_RS13005

3. FASm260
   3 H+ + (S)-Methylmalonyl-CoA + 2 Nicotinamide adenine dinucleotide phosphate - reduced + Dimethyl lignoceric acid → CO2 + Coenzyme A + H2O + 2 Nicotinamide adenine dinucleotide phosphate + Tri-methyl hexacosanoate  (cytosol)
   Genes: JEY66_RS13005

4. FASm280
   3 H+ + (S)-Methylmalonyl-CoA + 2 Nicotinamide adenine dinucleotide phosphate - reduced + Tri-methyl hexacosanoate → CO2 + Coenzyme A + H2O + 2 Nicotinamide adenine dinucleotide phosphate + Tetra-methyl octacosanoate  (cytosol)
   Genes: JEY66_RS13005

5. PDIMAS
   2 H+ + 2 Tetra-methyl octacosanoate + Phthiocerol A → 2 H2O + Phthiocerol dimycocerosate A (Mtb)  (cytosol)

6. GGLUCT2
   5 L Glutamyl L alanine → L-Alanine + 5-Oxoproline  (cytosol)

7. PREPTHS
   14 H+ + 2 Malonyl-CoA + 2 (S)-Methylmalonyl-CoA + 10 Nicotinamide adenine dinucleotide phosphate - reduced + Eicosanoyl-ACP (n-C20:0) → 2 CO2 + 4 Coenzyme A + 5 H2O + 10 Nicotinamide adenine dinucleotide phosphate + Phthiocerol precursor bound ACP  (cytosol)

8. PREPHACPH
   H2O + Phthiocerol precursor bound ACP → Acyl carrier protein + H+ + Phthiocerol precursor  (cytosol)

9. PHTHDLS
   H+ + Phthiocerol precursor → CO2 + Phthiodolone  (cytosol)

10. PHTHS
   S-Adenosyl-L-methionine + Nicotinamide adenine dinucleotide phosphate - reduced + Phthiodolone → S-Adenosyl-L-homocysteine + Nicotinamide adenine dinucleotide phosphate + Phthiocerol A  (cytosol)